Alanine and Aspartate Metabolism in Homo sapiens
Subsystem of 786_O_Zielinski_2017_core (PhysiCelldFBA/dfba_sbml_models), a genome-scale metabolic model of Homo sapiens. It holds 5 reactions and 6 genes.
The model file names no subsystems; reactions are grouped by the subsystem or pathway that their identifiers have in BiGG, VMH, KEGG or MetaCyc, so a group may be only a fragment of its pathway.

reaction | equation | compartment | EC | gene rule | PMID
ALATA_L: L-alanine transaminase | 2-Oxoglutarate + L-Alanine ⇌ L-Glutamate + Pyruvate | cytosol | 2.6.1.2 | GPT or GPT2 | -
ASPTA: aspartate transaminase | 2-Oxoglutarate + L-Aspartate ⇌ L-Glutamate + Oxaloacetate | cytosol | 2.6.1.1 | GOT1 | -
ASNNm: L-asparaginase (mitochondrial) | L-Asparagine + H2O → L-Aspartate + Ammonium | mitochondrion | 3.5.1.1, 3.5.1.38, 3.5.5.4 | ASRGL1 | -
ASPTAm: aspartate transaminase | 2-Oxoglutarate + L-Aspartate ⇌ L-Glutamate + Oxaloacetate | mitochondrion | 2.6.1.1 | GOT2 | -
ASNS1: asparagine synthase (glutamine-hydrolysing) | L-Aspartate + ATP + L-Glutamine + H2O → AMP + L-Asparagine + L-Glutamate + H+ + Diphosphate | cytosol | 6.3.5.4 | ASNS or ASNS or ASNS | -

Genes: GPT, GPT2, ASRGL1, ASNS, GOT1, GOT2